A KEGG organism pathway
Organism: Candidatus Nitrosotenuis sp. DW1 (Prokaryotes > Archaea > Nitrososphaerota > Nitrosotenuis) (part 2 of 2)
Genes are placed on KEGG's reference pathway by orthology. The organism may not use every step.

[Further reactions]
  Phenylpyruvate <=> L-Phenylalanine. L-Phenylalanine + 2-Oxoglutarate <=> Phenylpyruvate + L-Glutamate (R00694, EC 2.6.1.1, 2.6.1.9). Catalysed by aspartate aminotransferase: DSQ19_02795; histidinol-phosphate aminotransferase: hisC.
  Siroheme <=> 12,18-Didecarboxysiroheme. Siroheme <=> 12,18-Didecarboxysiroheme + 2 CO2 (R12000, EC 4.1.1.111). Catalysed by siroheme decarboxylase: DSQ19_02575.
  L-Arogenate <=> L-Phenylalanine. L-Arogenate <=> L-Phenylalanine + H2O + CO2 (R00691, EC 4.2.1.51). Catalysed by prephenate dehydratase: DSQ19_01375.
  L-Histidine => Hercynine. L-Histidine + 3 S-Adenosyl-L-methionine + H+ <=> Hercynine + 3 S-Adenosyl-L-homocysteine (R01169, EC 2.1.1.44). Catalysed by L-histidine Nalpha-methyltransferase: egtD (DSQ19_05655).
  trans,trans-Farnesyl diphosphate <=> all-trans-Octaprenyl diphosphate. trans,trans-Farnesyl diphosphate + 5 Isopentenyl diphosphate <=> all-trans-Octaprenyl diphosphate + 5 Diphosphate (R09248, EC 2.5.1.90). Catalysed by octaprenyl-diphosphate synthase: DSQ19_08715.
  Acetate <=> Acetyl-CoA. ATP + Acetate + CoA <=> AMP + Diphosphate + Acetyl-CoA (R00235, EC 6.2.1.1). Catalysed by acetyl-CoA synthetase: DSQ19_05175.
  Malonyl-CoA <=> Dodecanoyl-[acyl-carrier protein]. Malonyl-CoA + Acetyl-CoA <=> Dodecanoyl-[acyl-carrier protein] (R11671). Catalysed by 3-oxoacyl-[acyl-carrier protein] reductase: DSQ19_09620, DSQ19_10365.
  L-Aspartate <=> Oxaloacetate. L-Aspartate + 2-Oxoglutarate <=> Oxaloacetate + L-Glutamate (R00355, EC 2.6.1.1). Catalysed by aspartate aminotransferase: DSQ19_02795.
  Glycerone phosphate <=> sn-Glycerol 1-phosphate. sn-Glycerol 1-phosphate + NAD+ <=> Glycerone phosphate + NADH + H+ (R05679, EC 1.1.1.261). Catalysed by glycerol-1-phosphate dehydrogenase [NAD(P)+]: DSQ19_00080.
  sn-Glycerol 1-phosphate <=> 3-(O-Geranylgeranyl)-sn-glycerol 1-phosphate. Geranylgeranyl diphosphate + sn-Glycerol 1-phosphate <=> Diphosphate + 3-(O-Geranylgeranyl)-sn-glycerol 1-phosphate (R04158, EC 2.5.1.41). Catalysed by phosphoglycerol geranylgeranyltransferase: DSQ19_10505.
  2,3-Bis-(O-geranylgeranyl)-sn-glycerol 1-phosphate <=> 2,3-Bis-(O-phytanyl)-sn-glycerol 1-phosphate. 2,3-Bis-(O-phytanyl)-sn-glycerol 1-phosphate + 8 NAD+ <=> 2,3-Bis-(O-geranylgeranyl)-sn-glycerol 1-phosphate + 8 NADH + 8 H+ (R10325, EC 1.3.1.101). Catalysed by digeranylgeranylglycerophospholipid reductase: DSQ19_03605.
  2,3-Bis-(O-geranylgeranyl)-sn-glycerol 1-phosphate <=> 2,3-Bis-(O-phytanyl)-sn-glycerol 1-phosphate. 2,3-Bis-(O-phytanyl)-sn-glycerol 1-phosphate + 8 NADP+ <=> 2,3-Bis-(O-geranylgeranyl)-sn-glycerol 1-phosphate + 8 NADPH + 8 H+ (R10326, EC 1.3.1.101). Catalysed by digeranylgeranylglycerophospholipid reductase: DSQ19_03605.
  2,3-Bis-(O-geranylgeranyl)-sn-glycerol 1-phosphate <=> 2,3-Bis-(O-phytanyl)-sn-glycerol 1-phosphate. 2,3-Bis-(O-phytanyl)-sn-glycerol 1-phosphate + Acceptor <=> 2,3-Bis-(O-geranylgeranyl)-sn-glycerol 1-phosphate + Reduced acceptor (R10331, EC 1.3.7.11). Catalysed by digeranylgeranylglycerophospholipid reductase: DSQ19_03605.
  Glycerone phosphate <=> sn-Glycerol 1-phosphate. sn-Glycerol 1-phosphate + NADP+ <=> Glycerone phosphate + NADPH + H+ (R05680, EC 1.1.1.261). Catalysed by glycerol-1-phosphate dehydrogenase [NAD(P)+]: DSQ19_00080.
  Pyruvate <=> Acetyl-CoA. 2 Reduced ferredoxin + Acetyl-CoA + CO2 + 2 H+ <=> 2 Oxidized ferredoxin + Pyruvate + CoA (R01196, EC 1.2.7.11). Catalysed by 2-oxoglutarate/2-oxoacid ferredoxin oxidoreductase subunit alpha: DSQ19_02165; 2-oxoglutarate/2-oxoacid ferredoxin oxidoreductase subunit beta: DSQ19_02170.
  4-Coumarate <=> 4-Hydroxystyrene. 4-Coumarate <=> 4-Hydroxystyrene + CO2 (R02952, EC 4.1.1.102). Catalysed by flavin prenyltransferase: DSQ19_04520.
  L-Tyrosine <=> 3-(4-Hydroxyphenyl)pyruvate. L-Tyrosine + 2-Oxoglutarate <=> 3-(4-Hydroxyphenyl)pyruvate + L-Glutamate (R00734, EC 2.6.1.1, 2.6.1.9). Catalysed by aspartate aminotransferase: DSQ19_02795; histidinol-phosphate aminotransferase: hisC.
  3-[(1-Carboxyvinyl)oxy]benzoate <=> 6-Amino-6-deoxyfutalosine. S-Adenosyl-L-methionine + 3-[(1-Carboxyvinyl)oxy]benzoate + H2O <=> 6-Amino-6-deoxyfutalosine + L-Methionine + HCO3- (R10667, EC 2.5.1.120). Catalysed by aminodeoxyfutalosine synthase: DSQ19_04290.
  Dehypoxanthine futalosine <=> Cyclic dehypoxanthine futalosine. Dehypoxanthine futalosine + S-Adenosyl-L-methionine <=> Cyclic dehypoxanthine futalosine + 5'-Deoxyadenosine + L-Methionine (R08588, EC 1.21.98.1). Catalysed by cyclic dehypoxanthinyl futalosine synthase: mqnC (DSQ19_02835).
  Cyclic dehypoxanthine futalosine <=> 1,4-Dihydroxy-6-naphthoate. Cyclic dehypoxanthine futalosine <=> 1,4-Dihydroxy-6-naphthoate + Glycerone (R08589, EC 4.1.99.29). Catalysed by 5,8-dihydroxy-2-naphthoate synthase: DSQ19_04305.
  2-Oxoglutarate <=> Succinyl-CoA. 2 Reduced ferredoxin + Succinyl-CoA + CO2 + 2 H+ <=> 2 Oxidized ferredoxin + 2-Oxoglutarate + CoA (R01197, EC 1.2.7.11, 1.2.7.3). Catalysed by 2-oxoglutarate/2-oxoacid ferredoxin oxidoreductase subunit alpha: DSQ19_02165; 2-oxoglutarate/2-oxoacid ferredoxin oxidoreductase subunit beta: DSQ19_02170.
  Protoporphyrin <=> Magnesium protoporphyrin. ATP + Protoporphyrin + Magnesium cation + H2O <=> ADP + Orthophosphate + Magnesium protoporphyrin + 2 H+ (R03877, EC 6.6.1.1). Catalysed by magnesium chelatase subunit I: DSQ19_01795.
  Heme <=> Heme O. Heme + H2O + trans,trans-Farnesyl diphosphate <=> Heme O + Diphosphate (R07411, EC 2.5.1.141). Catalysed by heme o synthase: DSQ19_01265, DSQ19_06855.
  3-Phospho-D-glycerate <=> 3-Phospho-D-glyceroyl phosphate. ATP + 3-Phospho-D-glycerate <=> ADP + 3-Phospho-D-glyceroyl phosphate (R01512, EC 2.7.2.3). Catalysed by phosphoglycerate kinase: pgk (DSQ19_02510).
  3-Phospho-D-glycerate <=> 3-Phosphonooxypyruvate. 3-Phospho-D-glycerate + NAD+ <=> 3-Phosphonooxypyruvate + NADH + H+ (R01513, EC 1.1.1.95). Catalysed by D-3-phosphoglycerate dehydrogenase / 2-oxoglutarate reductase: DSQ19_07145.
  L-Serine <=> Pyruvate. L-Serine <=> Pyruvate + Ammonia (R00220, EC 4.3.1.19). Catalysed by threonine dehydratase: DSQ19_05060.
  L-Serine <=> O-Phospho-L-serine. O-Phospho-L-serine + H2O <=> L-Serine + Orthophosphate (R00582, EC 3.1.3.3). Catalysed by phosphoserine phosphatase: serB (DSQ19_03750).
  L-Homocysteine <=> L-Methionine. 5-Methyltetrahydrofolate + L-Homocysteine <=> Tetrahydrofolate + L-Methionine (R00946, EC 2.1.1.13). Catalysed by 5-methyltetrahydrofolate--homocysteine methyltransferase: DSQ19_07190, DSQ19_07245.
  2-(2'-Methylthio)ethylmalic acid <=> 3-(2'-Methylthio)ethylmalic acid (R08620, EC 4.2.1.170). Catalysed by 3-isopropylmalate/(R)-2-methylmalate dehydratase large subunit: DSQ19_02195, leuC.
  2-Oxo-5-methylthiopentanoic acid <=> Homomethionine. 2-Oxo-5-methylthiopentanoic acid + L-Amino acid <=> Homomethionine + 2-Oxo acid (R08622, EC 2.6.1.-). Catalysed by branched-chain amino acid aminotransferase: DSQ19_08915, DSQ19_09390.
  D-Glycerate <=> 2-Phospho-D-glycerate. D-Glycerate + ATP <=> 2-Phospho-D-glycerate + ADP (R08572, EC 2.7.1.165). Catalysed by glycerate 2-kinase: DSQ19_06360.
  2-Phospho-D-glycerate <=> Phosphoenolpyruvate. 2-Phospho-D-glycerate <=> Phosphoenolpyruvate + H2O (R00658, EC 4.2.1.11). Catalysed by enolase 1/2/3: DSQ19_01745.
  2-Phospho-D-glycerate <=> 3-Phospho-D-glycerate (R01518, EC 5.4.2.11, 5.4.2.12). Catalysed by 2,3-bisphosphoglycerate-dependent phosphoglycerate mutase: DSQ19_09490; 2,3-bisphosphoglycerate-independent phosphoglycerate mutase: DSQ19_02750.
  Ammonia <=> L-Glutamine. L-Glutamine + H2O <=> L-Glutamate + Ammonia (R00256, EC 3.5.1.2, 6.3.5.5). Catalysed by carbamoyl-phosphate synthase small subunit: DSQ19_06295; phosphoribosylformylglycinamidine synthase subunit PurQ / glutaminase: DSQ19_04560.
  L-Proline <=> (S)-1-Pyrroline-5-carboxylate. L-Proline + Quinone <=> (S)-1-Pyrroline-5-carboxylate + Hydroquinone (R01253, EC 1.5.5.2). Catalysed by proline dehydrogenase: DSQ19_00880.
  ADP <=> ATP. ATP + NDP <=> ADP + Nucleoside triphosphate (R00331, EC 2.7.4.6). Catalysed by nucleoside-diphosphate kinase: DSQ19_09000.
  S-Adenosylmethioninamine + Putrescine <=> Spermidine. S-Adenosylmethioninamine + Putrescine <=> 5'-Methylthioadenosine + Spermidine (R01920, EC 2.5.1.16). Catalysed by spermidine synthase: DSQ19_06480.
  2-Polyprenyl-6-methoxy-1,4-benzoquinone <=> 2-Polyprenyl-3-methyl-6-methoxy-1,4-benzoquinone. 2-Polyprenyl-6-methoxy-1,4-benzoquinone + S-Adenosyl-L-methionine <=> 2-Polyprenyl-3-methyl-6-methoxy-1,4-benzoquinone + S-Adenosyl-L-homocysteine (R08774). Catalysed by demethylmenaquinone methyltransferase / 2-methoxy-6-polyprenyl-1,4-benzoquinol methylase: DSQ19_05240, DSQ19_07420.
  D-Fructose 1,6-bisphosphate <=> Glycerone phosphate + D-Glyceraldehyde 3-phosphate (R01068, EC 4.1.2.13). Catalysed by fructose 1,6-bisphosphate aldolase/phosphatase: DSQ19_06045; fructose-bisphosphate aldolase / 2-amino-3,7-dideoxy-D-threo-hept-6-ulosonate synthase: DSQ19_02830.
  D-Glyceraldehyde 3-phosphate <=> Glycerone phosphate (R01015, EC 5.3.1.1). Catalysed by triosephosphate isomerase (TIM): tpiA (DSQ19_05630).
  D-Glyceraldehyde 3-phosphate <=> 3-Phospho-D-glyceroyl phosphate. D-Glyceraldehyde 3-phosphate + Orthophosphate + NAD+ <=> 3-Phospho-D-glyceroyl phosphate + NADH + H+ (R01061, EC 1.2.1.59). Catalysed by glyceraldehyde-3-phosphate dehydrogenase (NAD(P)+) (phosphorylating): DSQ19_04860.
  D-Glyceraldehyde 3-phosphate <=> 3-Phospho-D-glyceroyl phosphate. D-Glyceraldehyde 3-phosphate + Orthophosphate + NADP+ <=> 3-Phospho-D-glyceroyl phosphate + NADPH + H+ (R01063, EC 1.2.1.59). Catalysed by glyceraldehyde-3-phosphate dehydrogenase (NAD(P)+) (phosphorylating): DSQ19_04860.
  D-Glyceraldehyde 3-phosphate + D-Fructose 6-phosphate <=> D-Erythrose 4-phosphate + D-Xylulose 5-phosphate. D-Fructose 6-phosphate + D-Glyceraldehyde 3-phosphate <=> D-Erythrose 4-phosphate + D-Xylulose 5-phosphate (R01067, EC 2.2.1.1). Catalysed by transketolase: DSQ19_08575, DSQ19_08580.
  D-Glyceraldehyde 3-phosphate + Sedoheptulose 7-phosphate <=> D-Xylulose 5-phosphate + D-Ribose 5-phosphate. Sedoheptulose 7-phosphate + D-Glyceraldehyde 3-phosphate <=> D-Ribose 5-phosphate + D-Xylulose 5-phosphate (R01641, EC 2.2.1.1). Catalysed by transketolase: DSQ19_08575, DSQ19_08580.
  D-Ribose 5-phosphate <=> 5-Phospho-alpha-D-ribose 1-diphosphate. ATP + D-Ribose 5-phosphate <=> AMP + 5-Phospho-alpha-D-ribose 1-diphosphate (R01049, EC 2.7.6.1). Catalysed by ribose-phosphate pyrophosphokinase: DSQ19_01115, DSQ19_10380.
  D-Ribose 5-phosphate <=> D-Ribulose 5-phosphate (R01056, EC 5.3.1.6). Catalysed by ribose 5-phosphate isomerase A: DSQ19_09060.
  D-Glyceraldehyde 3-phosphate + Sedoheptulose 7-phosphate <=> D-Erythrose 4-phosphate + D-Fructose 6-phosphate. Sedoheptulose 7-phosphate + D-Glyceraldehyde 3-phosphate <=> D-Erythrose 4-phosphate + D-Fructose 6-phosphate (R08575, EC 2.2.1.2). Catalysed by transaldolase: fsa (DSQ19_08570).
  D-Fructose 6-phosphate <=> D-Fructose 1,6-bisphosphate. D-Fructose 1,6-bisphosphate + H2O <=> D-Fructose 6-phosphate + Orthophosphate (R00762, EC 3.1.3.11). Catalysed by fructose 1,6-bisphosphate aldolase/phosphatase: DSQ19_06045.
  L-Aspartate 4-semialdehyde + 6-Deoxy-5-ketofructose 1-phosphate <=> 2-Amino-3,7-dideoxy-D-threo-hept-6-ulosonic acid. L-Aspartate 4-semialdehyde + 6-Deoxy-5-ketofructose 1-phosphate <=> 2-Amino-3,7-dideoxy-D-threo-hept-6-ulosonic acid + Hydroxypyruvaldehyde phosphate (R08568, EC 2.2.1.10). Catalysed by fructose-bisphosphate aldolase / 2-amino-3,7-dideoxy-D-threo-hept-6-ulosonate synthase: DSQ19_02830.
  2-Amino-3,7-dideoxy-D-threo-hept-6-ulosonic acid <=> 3-Dehydroquinate. 2-Amino-3,7-dideoxy-D-threo-hept-6-ulosonic acid + H2O + NAD+ <=> 3-Dehydroquinate + Ammonia + NADH + H+ (R08569, EC 1.4.1.24). Catalysed by 3-dehydroquinate synthase II: DSQ19_02825.
  Indole <=> L-Tryptophan. L-Serine + Indole <=> L-Tryptophan + H2O (R00674, EC 4.2.1.20). Catalysed by tryptophan synthase beta chain: trpB.
  L-Arginine <=> Agmatine. L-Arginine <=> Agmatine + CO2 (R00566, EC 4.1.1.19). Catalysed by arginine decarboxylase: DSQ19_06665.
  Agmatine <=> Putrescine. Agmatine + H2O <=> Putrescine + Urea (R01157, EC 3.5.3.11). Catalysed by agmatinase: speB (DSQ19_05440), speB (DSQ19_06365), DSQ19_09260.
  Prephenate <=> 3-(4-Hydroxyphenyl)pyruvate. Prephenate + NAD+ <=> 3-(4-Hydroxyphenyl)pyruvate + CO2 + NADH + H+ (R01728, EC 1.3.1.12). Catalysed by prephenate dehydrogenase: DSQ19_02790, DSQ19_07535.
  Isocitrate <=> 2-Oxoglutarate. Isocitrate + NAD+ <=> 2-Oxoglutarate + CO2 + NADH + H+ (R00709, EC 1.1.1.41). Catalysed by isocitrate dehydrogenase (NAD+): DSQ19_07765.
  D-Glucose 1-phosphate <=> alpha-D-Glucose 6-phosphate (R00959, EC 5.4.2.2). Catalysed by phosphomannomutase / phosphoglucomutase: glmM.
  alpha-D-Glucose 6-phosphate <=> beta-D-Glucose 6-phosphate (R02739, EC 5.3.1.9). Catalysed by glucose/mannose-6-phosphate isomerase: DSQ19_01470.
  alpha-D-Glucose 6-phosphate <=> beta-D-Fructose 6-phosphate (R02740, EC 5.3.1.9). Catalysed by glucose/mannose-6-phosphate isomerase: DSQ19_01470.
  alpha-D-Glucose 6-phosphate <=> D-Fructose 6-phosphate (R13199, EC 5.3.1.9). Catalysed by glucose/mannose-6-phosphate isomerase: DSQ19_01470.
  D-Glucose 1-phosphate <=> D-Glucose 6-phosphate (R08639, EC 5.4.2.2). Catalysed by phosphomannomutase / phosphoglucomutase: glmM.
  D-Glucose 6-phosphate <=> D-Fructose 6-phosphate (R00771, EC 5.3.1.9). Catalysed by glucose/mannose-6-phosphate isomerase: DSQ19_01470.
  D-Glucose 6-phosphate <=> 1D-myo-Inositol 3-phosphate (R07324, EC 5.5.1.4). Catalysed by myo-inositol-1-phosphate synthase: DSQ19_02135.
  Succinate <=> Succinyl-CoA. ATP + Succinate + CoA <=> ADP + Orthophosphate + Succinyl-CoA (R00405, EC 6.2.1.5). Catalysed by succinyl-CoA synthetase alpha subunit: DSQ19_06565; succinyl-CoA synthetase beta subunit: DSQ19_06560.
  Succinate <=> Fumarate. Quinone + Succinate <=> Hydroquinone + Fumarate (R02164, EC 1.3.5.1). Catalysed by succinate dehydrogenase flavoprotein subunit: DSQ19_08865; succinate dehydrogenase iron-sulfur subunit: DSQ19_08850; succinate dehydrogenase cytochrome b subunit: DSQ19_08860; succinate dehydrogenase membrane anchor subunit: DSQ19_08855.
  L-Threonine <=> 2-Oxobutanoate. L-Threonine <=> 2-Oxobutanoate + Ammonia (R00996, EC 4.3.1.19). Catalysed by threonine dehydratase: DSQ19_05060.
  Aminofructose 6-phosphate <=> Iminoerythrose 4-phosphate. Aminofructose 6-phosphate + D-Ribose 5-phosphate <=> Iminoerythrose 4-phosphate + Sedoheptulose 7-phosphate (R06590, EC 2.2.1.1). Catalysed by transketolase: DSQ19_08575, DSQ19_08580.
  AMP <=> ADP. ATP + AMP <=> 2 ADP (R00127, EC 2.7.4.3). Catalysed by adenylate kinase: DSQ19_02110; adenylate kinase: DSQ19_01570.
  IMP <=> Xanthosine 5'-phosphate. IMP + NAD+ + H2O <=> Xanthosine 5'-phosphate + NADH + H+ (R01130, EC 1.1.1.205). Catalysed by IMP dehydrogenase: DSQ19_01365.
  Sulfate <=> Adenylyl sulfate. ATP + Sulfate <=> Diphosphate + Adenylyl sulfate (R00529, EC 2.7.7.4). Catalysed by sulfate adenylyltransferase: sat (DSQ19_10230).
  L-Asparagine <=> L-Aspartate. ATP + L-Aspartate + L-Glutamine + H2O <=> AMP + Diphosphate + L-Asparagine + L-Glutamate (R00578, EC 6.3.5.4). Catalysed by asparagine synthase (glutamine-hydrolysing): DSQ19_05510, DSQ19_08180, DSQ19_09795.
  Ethanol <=> Acetaldehyde. Ethanol + NAD+ <=> Acetaldehyde + NADH + H+ (R00754, EC 1.1.1.1). Catalysed by alcohol dehydrogenase, propanol-preferring: DSQ19_02655, DSQ19_06765.
  5-Phosphoribosylamine <=> 5-Phospho-alpha-D-ribose 1-diphosphate. 5-Phosphoribosylamine + Diphosphate + L-Glutamate <=> L-Glutamine + 5-Phospho-alpha-D-ribose 1-diphosphate + H2O (R01072, EC 2.4.2.14). Catalysed by amidophosphoribosyltransferase: DSQ19_04570.
  L-Leucine <=> 4-Methyl-2-oxopentanoate. L-Leucine + 2-Oxoglutarate <=> 4-Methyl-2-oxopentanoate + L-Glutamate (R01090, EC 2.6.1.42). Catalysed by branched-chain amino acid aminotransferase: DSQ19_08915, DSQ19_09390.
  Apo-[acyl-carrier protein] <=> Acyl-carrier protein. CoA + Apo-[acyl-carrier protein] <=> Adenosine 3',5'-bisphosphate + Acyl-carrier protein (R01625, EC 2.7.8.7). Catalysed by holo-[acyl-carrier protein] synthase: DSQ19_09705.
  5-Phosphoribosylamine <=> 5'-Phosphoribosylglycinamide. ATP + 5-Phosphoribosylamine + Glycine <=> ADP + Orthophosphate + 5'-Phosphoribosylglycinamide (R04144, EC 6.3.4.13). Catalysed by phosphoribosylamine---glycine ligase: DSQ19_06545.
  5'-Phosphoribosylglycinamide <=> 5'-Phosphoribosyl-N-formylglycinamide. 10-Formyltetrahydrofolate + 5'-Phosphoribosylglycinamide <=> Tetrahydrofolate + 5'-Phosphoribosyl-N-formylglycinamide (R04325, EC 2.1.2.2). Catalysed by phosphoribosylglycinamide formyltransferase 1: DSQ19_06500.
  5'-Phosphoribosyl-N-formylglycinamide <=> 2-(Formamido)-N1-(5'-phosphoribosyl)acetamidine. ATP + 5'-Phosphoribosyl-N-formylglycinamide + L-Glutamine + H2O <=> ADP + Orthophosphate + 2-(Formamido)-N1-(5'-phosphoribosyl)acetamidine + L-Glutamate (R04463, EC 6.3.5.3). Catalysed by phosphoribosylformylglycinamidine synthase subunit PurS: purS (DSQ19_04550); phosphoribosylformylglycinamidine synthase subunit PurQ / glutaminase: DSQ19_04560; phosphoribosylformylglycinamidine synthase subunit PurL: purL (DSQ19_04565).
  2-(Formamido)-N1-(5'-phosphoribosyl)acetamidine <=> Aminoimidazole ribotide. ATP + 2-(Formamido)-N1-(5'-phosphoribosyl)acetamidine <=> ADP + Orthophosphate + Aminoimidazole ribotide (R04208, EC 6.3.3.1). Catalysed by phosphoribosylformylglycinamidine cyclo-ligase: DSQ19_03415.
  Aminoimidazole ribotide <=> 5-Carboxyamino-1-(5-phospho-D-ribosyl)imidazole. ATP + Aminoimidazole ribotide + HCO3- <=> ADP + Orthophosphate + 5-Carboxyamino-1-(5-phospho-D-ribosyl)imidazole (R07404, EC 6.3.4.18). Catalysed by 5-(carboxyamino)imidazole ribonucleotide synthase: DSQ19_05050.
  5-Carboxyamino-1-(5-phospho-D-ribosyl)imidazole <=> 1-(5-Phospho-D-ribosyl)-5-amino-4-imidazolecarboxylate (R07405, EC 5.4.99.18). Catalysed by 5-(carboxyamino)imidazole ribonucleotide mutase: purE (DSQ19_05055).
  1-(5-Phospho-D-ribosyl)-5-amino-4-imidazolecarboxylate <=> 1-(5'-Phosphoribosyl)-5-amino-4-(N-succinocarboxamide)-imidazole. ATP + 1-(5-Phospho-D-ribosyl)-5-amino-4-imidazolecarboxylate + L-Aspartate <=> ADP + Orthophosphate + 1-(5'-Phosphoribosyl)-5-amino-4-(N-succinocarboxamide)-imidazole (R04591, EC 6.3.2.6). Catalysed by phosphoribosylaminoimidazole-succinocarboxamide synthase: purC (DSQ19_04595).
  1-(5'-Phosphoribosyl)-5-amino-4-(N-succinocarboxamide)-imidazole <=> 1-(5'-Phosphoribosyl)-5-amino-4-imidazolecarboxamide. 1-(5'-Phosphoribosyl)-5-amino-4-(N-succinocarboxamide)-imidazole <=> Fumarate + 1-(5'-Phosphoribosyl)-5-amino-4-imidazolecarboxamide (R04559, EC 4.3.2.2). Catalysed by adenylosuccinate lyase: purB (DSQ19_08175).
  1-(5'-Phosphoribosyl)-5-amino-4-imidazolecarboxamide <=> 1-(5'-Phosphoribosyl)-5-formamido-4-imidazolecarboxamide. Formate + ATP + 1-(5'-Phosphoribosyl)-5-amino-4-imidazolecarboxamide <=> ADP + Orthophosphate + 1-(5'-Phosphoribosyl)-5-formamido-4-imidazolecarboxamide (R06975, EC 6.3.4.23). Catalysed by 5-formaminoimidazole-4-carboxamide-1-(beta)-D-ribofuranosyl 5'-monophosphate synthetase: DSQ19_04515, DSQ19_05280.
  2-Octaprenyl-6-methoxy-1,4-benzoquinone <=> 2-Octaprenyl-3-methyl-6-methoxy-1,4-benzoquinone. 2-Octaprenyl-6-methoxy-1,4-benzoquinone + S-Adenosyl-L-methionine <=> 2-Octaprenyl-3-methyl-6-methoxy-1,4-benzoquinone + S-Adenosyl-L-homocysteine (R04990). Catalysed by demethylmenaquinone methyltransferase / 2-methoxy-6-polyprenyl-1,4-benzoquinol methylase: DSQ19_05240, DSQ19_07420.
  UDP-glucose <=> D-Glucose 1-phosphate. UTP + D-Glucose 1-phosphate <=> Diphosphate + UDP-glucose (R00289, EC 2.7.7.9). Catalysed by UTP--glucose-1-phosphate uridylyltransferase: DSQ19_09805.
  D-Fructose <=> D-Fructose 6-phosphate. ATP + D-Fructose <=> ADP + D-Fructose 6-phosphate (R00760, EC 2.7.1.4). Catalysed by fructokinase: DSQ19_01325.

[Other genes on the map]
  DSQ19_03215: acetylaminoadipate kinase [K05828; EC 2.7.2.17, 2.7.2.19]
  DSQ19_03220: N-acetyl-gamma-glutamyl-phosphate reductase [K05829; EC 1.2.1.103, 1.2.1.106]
  DSQ19_03210: aspartate aminotransferase family protein [K05830; EC 2.6.1.118, 2.6.1.124]
  DSQ19_05170: TIGR00300 family protein [K28013; EC 4.3.1.12]

The pathway described above: Biosynthesis of secondary metabolites - Candidatus Nitrosotenuis sp. DW1
KEGG pathway niu01110

[Modules complete in this genome]
  Valine/isoleucine biosynthesis, pyruvate => valine / 2-oxobutanoate => isoleucine (M00019)
  C10-C20 isoprenoid biosynthesis, bacteria (M00364)
  C10-C20 isoprenoid biosynthesis, archaea (M00365)
  C5 isoprenoid biosynthesis, mevalonate pathway, archaea (M00849)

[Related pathways]
  Glycolysis / Gluconeogenesis; Citrate cycle (TCA cycle); Pentose phosphate pathway; Ascorbate and aldarate metabolism; Ubiquinone and other terpenoid-quinone biosynthesis; Arginine biosynthesis; Purine metabolism; Alanine, aspartate and glutamate metabolism; Glycine, serine and threonine metabolism; Monobactam biosynthesis; Cysteine and methionine metabolism; Valine, leucine and isoleucine degradation; Valine, leucine and isoleucine biosynthesis; Lysine biosynthesis; Histidine metabolism; Phenylalanine, tyrosine and tryptophan biosynthesis; Novobiocin biosynthesis; Starch and sucrose metabolism; Streptomycin biosynthesis; Polyketide sugar unit biosynthesis; Glycerophospholipid metabolism; Glyoxylate and dicarboxylate metabolism; Butanoate metabolism; Riboflavin metabolism; Pantothenate and CoA biosynthesis; Porphyrin metabolism; Terpenoid backbone biosynthesis
